Reactions with no subsystem in an organism or community that the file does not name
Subsystem of model_spneumoniaeR6 (BioSystemsUM/biomeneco), a genome-scale metabolic model of an organism or community that the file does not name. It holds 88 reactions and 21 genes.

1. EX_C00001_out_b
   C00001 H2O <=>  (outacellular)

2. EX_C00262_out_b
   C00262 Hypoxanthine <=>  (outacellular)

3. EX_C00124_out_b
   C00124 D-Galactose <=>  (outacellular)

4. EX_C00140_out_b
   C00140 N-Acetyl-D-glucosamine <=>  (outacellular)

5. EX_C00106_out_b
   C00106 Uracil <=>  (outacellular)

6. EX_Biomass_out_b
   Biomass_Biomass <=>  (outacellular)

7. EX_C00159_out_b
   C00159 D-Mannose <=>  (outacellular)

8. EX_C00047_out_b
   C00047 L-Lysine <=>  (outacellular)

9. EX_C00147_out_b
   C00147 Adenine <=>  (outacellular)

10. EX_C00255_out_b
   C00255 Riboflavin <=>  (outacellular)

11. EX_C00041_out_b
   C00041 L-Alanine <=>  (outacellular)

12. EX_C00186_out_b
   C00186 (S)-Lactate <=>  (outacellular)

13. EX_C00022_out_b
   C00022 Pyruvate <=>  (outacellular)

14. EX_C00025_out_b
   C00025 L-Glutamate <=>  (outacellular)

15. EX_C00033_out_b
   C00033 Acetate <=>  (outacellular)

16. EX_C00378_out_b
   C00378 Thiamine <=>  (outacellular)

17. EX_C00153_out_b
   C00153 Nicotinamide <=>  (outacellular)

18. EX_C00183_out_b
   C00183 L-Valine <=>  (outacellular)

19. EX_C00014_out_b
   C00014 NH3 <=>  (outacellular)

20. EX_C01330_out_b
   C01330_Sodium cation_Na <=>  (outacellular)

21. EX_C00011_out_b
   C00011 CO2 <=>  (outacellular)

22. EX_C03089_in_b
   C03089 5-Methylthio-D-ribose <=>  (outacellular)

23. EX_C00073_out_b
   C00073 L-Methionine <=>  (outacellular)

24. EX_C00027_out_b
   C00027_Hydrogen peroxide_H2O2 <=>  (outacellular)

25. EX_C00492_out_b
   C00492 Raffinose <=>  (outacellular)

26. EX_C00504_out_b
   C00504 Folate <=>  (outacellular)

27. EX_C00079_out_b
   C00079 L-Phenylalanine <=>  (outacellular)

28. EX_C00134_out_b
   C00134 Putrescine <=>  (outacellular)

29. EX_C00750_out_b
   C00750 Spermine <=>  (outacellular)

30. EX_C00062_out_b
   C00062 L-Arginine <=>  (outacellular)

31. EX_C00065_out_b
   C00065 L-Serine <=>  (outacellular)

32. EX_C00120_out_b
   C00120 Biotin <=>  (outacellular)

33. EX_C00123_out_b
   C00123 L-Leucine <=>  (outacellular)

34. EX_C00049_out_b
   C00049 L-Aspartate <=>  (outacellular)

35. EX_C00082_out_b
   C00082 L-Tyrosine <=>  (outacellular)

36. EX_C01762_out_b
   C01762 Xanthosine <=>  (outacellular)

37. EX_C00135_out_b
   C00135 L-Histidine <=>  (outacellular)

38. EX_C00188_out_b
   C00188 L-Threonine <=>  (outacellular)

39. EX_C00243_out_b
   C00243 Lactose <=>  (outacellular)

40. EX_C00288_out_b
   C00288 HCO3- <=>  (outacellular)

41. EX_C00864_out_b
   C00864 Pantothenate <=>  (outacellular)

42. EX_C00148_out_b
   C00148 L-Proline <=>  (outacellular)

43. EX_C00009_out_b
   C00009 Orthophosphate <=>  (outacellular)

44. EX_C00266_out_b
   C00266 Glycolaldehyde <=>  (outacellular)

45. EX_C00058_out_b
   C00058 Formate <=>  (outacellular)

46. EX_C00097_out_b
   C00097 L-Cysteine <=>  (outacellular)

47. EX_C00152_out_b
   C00152 L-Asparagine <=>  (outacellular)

48. EX_C00089_out_b
   C00089 Sucrose <=>  (outacellular)

49. EX_C00064_out_b
   C00064 L-Glutamine <=>  (outacellular)

50. EX_C00078_out_b
   C00078 L-Tryptophan <=>  (outacellular)

51. EX_C01613_out_b
   C01613 Stachyose <=>  (outacellular)

52. EX_C00122_out_b
   C00122 Fumarate <=>  (outacellular)

53. EX_C00059_out_b
   C00059 Sulfate <=>  (outacellular)

54. EX_C00114_out_b
   C00114 Choline <=>  (outacellular)

55. EX_C00267_out_b
   C00267 alpha-D-Glucose <=>  (outacellular)

56. EX_C00469_out_b
   C00469 Ethanol <=>  (outacellular)

57. EX_C00253_out_b
   C00253 Nicotinate <=>  (outacellular)

58. EX_C00080_out_b
   C00080 H+ <=>  (outacellular)

59. EX_C00116_out_b
   C00116 Glycerol <=>  (outacellular)

60. EX_C00037_out_b
   C00037 Glycine <=>  (outacellular)

61. EX_C00042_out_b
   C00042 Succinate <=>  (outacellular)

62. EX_C00242_out_b
   C00242 Guanine <=>  (outacellular)

63. EX_C00250_out_b
   C00250 Pyridoxal <=>  (outacellular)

64. EX_C14818_out_b
   C14818 Fe2+ <=>  (outacellular)

65. EX_C00392_out_b
   C00392 Mannitol <=>  (outacellular)

66. EX_C00407_out_b
   C00407 L-Isoleucine <=>  (outacellular)

67. EX_C00007_out_b
   C00007 Oxygen <=>  (outacellular)

68. alpha-D-Glucosamine1-phosphate<=>D-Glucosamine6-phosphate, EC 5.4.2.10
   alpha-D-Glucosamine 1-phosphate <=> D-Glucosamine 6-phosphate  (inlasmic)
   Genes: glmM [spr1417]

69. D-Glucosamine6-phosphate+H2O=>beta-D-Fructose6-phosphate+NH3, EC 3.5.99.6
   H2O + D-Glucosamine 6-phosphate => beta-D-Fructose 6-phosphate + NH3  (inlasmic)
   Genes: nagB [spr1272]

70. 3-Phospho-D-glyceroylphosphate+H2O=>3-Phospho-D-glycerate+Orthophosphate, EC 3.6.1.7
   H2O + 3-Phospho-D-glyceroyl phosphate => Orthophosphate + 3-Phospho-D-glycerate  (inlasmic)
   Genes: acyP [spr1789]

71. Diphosphate+H2O=>2Orthophosphate, EC 3.6.1.1
   H2O + Diphosphate => 2 Orthophosphate  (inlasmic)
   Genes: ppaC [spr1389]

72. ATP+Thiamine=>AMP+Thiamindiphosphate, EC 2.7.6.2
   Thiamine + ATP => AMP + Thiamin diphosphate  (inlasmic)
   Genes: spr1796

73. Sedoheptulose7-phosphate+Thiamindiphosphate<=>alpha,beta-Dihydroxyethyl-TPP+D-Ribose5-phosphate+H+, EC 2.2.1.1
   Thiamin diphosphate + Sedoheptulose 7-phosphate <=> alpha,beta-Dihydroxyethyl-TPP + H+ + D-Ribose 5-phosphate  (inlasmic)
   Genes: tktA [spr1841] or tktN [spr1937] or tktC [spr1936]

74. D-Xylulose5-phosphate+Thiamindiphosphate=>alpha,beta-Dihydroxyethyl-TPP+D-Glyceraldehyde3-phosphate+H+, EC 2.2.1.1, 2.2.1.3
   D-Xylulose 5-phosphate + Thiamin diphosphate => alpha,beta-Dihydroxyethyl-TPP + H+ + D-Glyceraldehyde 3-phosphate  (inlasmic)
   Genes: tktA [spr1841] or tktC [spr1936] or tktN [spr1937]

75. O2+2NADH+2H+=>2H2O+2NAD+, EC 1.6.99.3
   2 NADH + Oxygen + 2 H+ => 2 H2O + 2 NAD+  (inlasmic)
   Genes: nrd [spr0546] or nox [spr1323]

76. 2-Oxoglutarate+CoA+NAD+=>Succinyl-CoA+CO2+NADH+H+, EC 1.2.4.2, 1.8.1.4, 2.3.1.61
   2-Oxoglutarate + CoA + NAD+ => NADH + H+ + Succinyl-CoA + CO2  (inlasmic)
   Genes: acoL [spr1048]

77. HCO3-+H+<=>CO2+H2O, EC 4.2.1.1
   H+ + HCO3- <=> H2O + CO2  (inlasmic)
   Genes: spr0026

78. Propanoyl-CoA+Orthophosphate=>Propanoylphosphate+CoA, EC 2.3.1.8
   Orthophosphate + Propanoyl-CoA => CoA + Propanoyl phosphate  (inlasmic)
   Genes: pta [spr1007]

79. N-Acetyl-D-glucosamine6-phosphate+H2O=>D-Glucosamine6-phosphate+Acetate, EC 3.5.1.25
   H2O + N-Acetyl-D-glucosamine 6-phosphate => D-Glucosamine 6-phosphate + Acetate  (inlasmic)
   Genes: nagA [spr1867]

80. Dehydroalanine+H2O<=>Pyruvate+NH3, EC 4.3.1.17
   H2O + Dehydroalanine <=> NH3 + Pyruvate  (inlasmic)
   Genes: sdaB [spr0095] or sdaA [spr0094]

81. Pyruvate+CoA+NAD+=>Acetyl-CoA+CO2+NADH+H+, EC 1.2.4.1, 1.8.1.4, 2.3.1.12
   CoA + Pyruvate + NAD+ => NADH + H+ + Acetyl-CoA + CO2  (inlasmic)
   Genes: acoC [spr1049] or acoL [spr1048]

82. Acetyl-CoA+alpha-D-Glucosamine1-phosphate=>CoA+N-Acetyl-alpha-D-glucosamine1-phosphate, EC 2.3.1.157
   Acetyl-CoA + alpha-D-Glucosamine 1-phosphate => CoA + N-Acetyl-alpha-D-glucosamine 1-phosphate  (inlasmic)
   Genes: glmU [spr0891]

83. UTP+N-Acetyl-alpha-D-glucosamine1-phosphate<=>Diphosphate+UDP-N-acetyl-alpha-D-glucosamine, EC 2.7.7.23
   N-Acetyl-alpha-D-glucosamine 1-phosphate + UTP <=> UDP-N-acetyl-alpha-D-glucosamine + Diphosphate  (inlasmic)
   Genes: glmU [spr0891]

84. UDP-N-acetyl-alpha-D-glucosamine<=>UDP-N-acetyl-D-galactosamine, EC 5.1.3.2, 5.1.3.7
   UDP-N-acetyl-alpha-D-glucosamine <=> UDP-N-acetyl-D-galactosamine  (inlasmic)
   Genes: galE [spr1647] or galE [spr1460]

85. L-Lysine=>Cadaverine+CO2, EC 4.1.1.18
   L-Lysine => Cadaverine + CO2  (inlasmic)
   Genes: cad [spr0816]

86. Adenosine3',5'-bisphosphate+H2O=>AMP+Orthophosphate, EC 3.1.3.7
   H2O + Adenosine 3',5'-bisphosphate => AMP + Orthophosphate  (inlasmic)

87. D-Ribulose5-phosphate+NADPH+H+=>D-Ribitol5-phosphate+NADP+, EC 1.1.1.137
   D-Ribulose 5-phosphate + H+ + NADPH => NADP+ + D-Ribitol 5-phosphate  (inlasmic)
   Genes: spr1148

88. D-Ribulose5-phosphate+NADH+H+=>D-Ribitol5-phosphate+NAD+, EC 1.1.1.137
   NADH + D-Ribulose 5-phosphate + H+ => D-Ribitol 5-phosphate + NAD+  (inlasmic)
   Genes: spr1148

Genes: glmM, acyP, nagB, ppaC, spr1796, acoC, acoL, nrd, nox, spr0026, pta, nagA, sdaB, sdaA, glmU, tktA, tktN, tktC, cad, galE, spr1148